2702.452 (emmamglass/bacterialvaginosis_interactions): Carbon fixation in photosynthetic organisms
Organism: Gardnerella vaginalis
3 reactions and 4 genes.
The model file names no subsystems; reactions are grouped by the subsystem or pathway that their identifiers have in BiGG, VMH, KEGG or MetaCyc, so a group may be only a fragment of its pathway.
Identifiers like apv:Apar_0129 are KEGG genes, often of other species, which seem to stand in for this genome's matching genes.

reaction | equation | compartment | EC | gene rule | PMID
Transketolase, Putative | D-fructose-6-phosphate + Glyceraldehyde3-phosphate <=> D-Erythrose4-phosphate + D-Xylulose5-phosphate | cytosol | 2.2.1.1 | apv:Apar_0129 or gva:HMPREF0424_0902 | -
Sedoheptulose 1,7-Bisphosphate D-Glyceraldehyde-3-Phosphate-Lyase | Glycerone-phosphate + D-Erythrose4-phosphate <=> Sedoheptulose 1,7-bisphosphate | cytosol | 4.1.2.-, 4.1.2.13 | gvg:HMPREF0421_20056 | -
D-fructose-6-phosphate D-erythrose-4-phosphate-lyase (adding phosphate, acetyl-phosphate-forming) | 6-O-phosphonato-beta-D-fructofuranose + Phosphate => H2O + Acetylphosphate + D-Erythrose4-phosphate | cytosol | 4.1.2.22 | gva:HMPREF0424_0625 | -

Genes: apv:Apar_0129, gva:HMPREF0424_0902, gvg:HMPREF0421_20056, gva:HMPREF0424_0625